A KEGG organism pathway
Organism: Pseudomonas syringae pv. tagetis (Prokaryotes > Bacteria > other Gammaproteobacteria > Pseudomonas)
The steps and any description are KEGG's general ones. This genome's genes are matched to them by orthology.

## Reaction sequence 1
1) D-Galactonate => 2-Dehydro-3-deoxy-D-galactonate. D-Galactonate <=> 2-Dehydro-3-deoxy-D-galactonate + H2O (R03033, EC 4.2.1.6). Catalysed by galactonate dehydratase: dgoD (MME58_10210).
2) 2-Dehydro-3-deoxy-D-galactonate => 2-Dehydro-3-deoxy-6-phospho-D-galactonate. ATP + 2-Dehydro-3-deoxy-D-galactonate <=> ADP + 2-Dehydro-3-deoxy-6-phospho-D-galactonate (R03387, EC 2.7.1.58). Catalysed by 2-dehydro-3-deoxygalactonokinase: MME58_10200.
3) 2-Dehydro-3-deoxy-6-phospho-D-galactonate => D-Glyceraldehyde 3-phosphate. 2-Dehydro-3-deoxy-6-phospho-D-galactonate <=> Pyruvate + D-Glyceraldehyde 3-phosphate (R01064, EC 4.1.2.21). Catalysed by 2-dehydro-3-deoxyphosphogalactonate aldolase: MME58_10205.
4) D-Glyceraldehyde 3-phosphate => 3-Phospho-D-glyceroyl phosphate. D-Glyceraldehyde 3-phosphate + Orthophosphate + NAD+ <=> 3-Phospho-D-glyceroyl phosphate + NADH + H+ (R01061, EC 1.2.1.12). Catalysed by glyceraldehyde 3-phosphate dehydrogenase (phosphorylating): gap (MME58_05500), MME58_09635.
5) 3-Phospho-D-glyceroyl phosphate => 3-Phospho-D-glycerate. ATP + 3-Phospho-D-glycerate <=> ADP + 3-Phospho-D-glyceroyl phosphate (R01512, EC 2.7.2.3). Catalysed by phosphoglycerate kinase: MME58_24465.

## Reaction sequence 2
1) UDP-glucose <=> UDP-alpha-D-galactose (R00291, EC 5.1.3.2). Catalysed by UDP-glucose 4-epimerase: galE (MME58_14070), MME58_22965.
2) UDP-alpha-D-galactose <=> UDP-alpha-D-galactofuranose (R00505, EC 5.4.99.9). Catalysed by UDP-galactopyranose mutase: glf (MME58_14060).

## Further reactions
* D-Galactose <=> alpha-D-Galactose (R10619, EC 5.1.3.3). Catalysed by aldose 1-epimerase: MME58_04310, MME58_12505.
* Galactitol => D-Tagatose. Galactitol + NAD+ <=> D-Tagatose + NADH + H+ (R02928, EC 1.1.1.16). Catalysed by galactitol 2-dehydrogenase / sorbitol dehydrogenase: MME58_24620.
* D-Galactose => D-Galactono-1,4-lactone. D-Galactose + NAD+ <=> D-Galactono-1,4-lactone + NADH + H+ (R01094, EC 1.1.1.48). Catalysed by D-galactose 1-dehydrogenase: MME58_22220.
* D-Galactose => D-Galactono-1,4-lactone. D-Galactose + NADP+ <=> D-Galactono-1,4-lactone + NADPH + H+ (R01097, EC 1.1.1.48). Catalysed by D-galactose 1-dehydrogenase: MME58_22220.
* alpha-D-Glucose <=> alpha-D-Glucose 6-phosphate. ATP + alpha-D-Glucose <=> ADP + alpha-D-Glucose 6-phosphate (R01786, EC 2.7.1.2). Catalysed by glucokinase: MME58_05510.
* D-Glucose 1-phosphate <=> UDP-glucose. UTP + D-Glucose 1-phosphate <=> Diphosphate + UDP-glucose (R00289, EC 2.7.7.9). Catalysed by UTP--glucose-1-phosphate uridylyltransferase: galU (MME58_15185).
* D-Glucose 1-phosphate <=> alpha-D-Glucose 6-phosphate (R00959, EC 5.4.2.2). Catalysed by phosphoglucomutase: pgm (MME58_14875); phosphomannomutase / phosphoglucomutase: MME58_00750.

This pathway is Galactose metabolism - Pseudomonas syringae pv. tagetis.
KEGG pathway psyi00052
Class: Metabolism > Carbohydrate metabolism

## Modules complete in this genome
* Galactonate degradation, De Ley-Doudoroff pathway, galactonate => glycerate-3P (M00552)
* UDP-Galf biosynthesis, UDP-Glc => UDP-Galf (M01004)
